# Nitrogen cycle - Marinobacter adhaerens
KEGG pathway mad01310
Organism: Marinobacter adhaerens (Prokaryotes > Bacteria > other Gammaproteobacteria > Marinobacter)
Projected from a reference pathway through KEGG orthologs, so not all of it need apply to this organism.
Class: Pathway map

[Reactions]
- Nitrite => Ammonia. Ammonia + 3 NAD+ + 2 H2O <=> Nitrite + 3 NADH + 3 H+ (R00787, EC 1.7.1.15). Catalysed by nitrite reductase (NADH) large subunit: HP15_3880; nitrite reductase (NADH) small subunit: HP15_3879.
